One subsystem of Aliivibrio_sp_S50_bc45_testmultiplegenomes (TheMEMOLab/SalmonMicrobialGenomeAtlas_SMGA), a genome-scale metabolic model of an organism or community that the file does not name: 17 reactions and 10 genes.

1. Cobinamide adenyltransferase, EC 2.5.1.17
   ATP + Cobinamide + proton ⇌ Adenosyl cobinamide + triphosphate(5-)  (cytosol)
   Genes: Aliivibrio_sp._S50_bc45__testmultiplegenomes.RAST.CDS.3934 or (Aliivibrio_sp._S50_bc45__testmultiplegenomes.RAST.CDS.3788 or Aliivibrio_sp._S50_bc45__testmultiplegenomes.RAST.CDS.2455)

2. Adenosyl cobinamide kinase, EC 2.7.1.156
   Adenosyl cobinamide + ATP → Adenosyl cobinamide phosphate + ADP + proton  (cytosol)
   Genes: Aliivibrio_sp._S50_bc45__testmultiplegenomes.RAST.CDS.1702

3. Adenosyl cobinamide phosphate guanyltransferase, EC 2.7.7.62
   Adenosyl cobinamide phosphate + GTP + proton → Adenosine-GDP-cobinamide + Diphosphate  (cytosol)

4. Adenosylcobalamin 5-phosphate synthase, EC 2.7.8.26
   Adenosine-GDP-cobinamide + N1-(alpha-D-ribosyl)-5,6-dimethylbenzimidazole → Adenosylcobalamin + GMP + proton  (cytosol)

5. cob(I)alamin adenosyltransferase, EC 2.5.1.17
   ATP + Cob(I)alamin + proton ⇌ Adenosylcobalamin + triphosphate(5-)  (cytosol)
   Genes: Aliivibrio_sp._S50_bc45__testmultiplegenomes.RAST.CDS.3934 or (Aliivibrio_sp._S50_bc45__testmultiplegenomes.RAST.CDS.2455 or Aliivibrio_sp._S50_bc45__testmultiplegenomes.RAST.CDS.3788)

6. Adenosyl cobinamide kinase (GTP)
   Adenosyl cobinamide + GTP → Adenosyl cobinamide phosphate + GDP + proton  (cytosol)
   Genes: Aliivibrio_sp._S50_bc45__testmultiplegenomes.RAST.CDS.1702

7. Oxygen Independent coproporphyrinogen-III oxidase, EC 1.3.98.3, 1.3.99.22
   2 S-Adenosyl-L-methionine + Coproporphyrinogen III → 2 Carbon dioxide + 2 5-Deoxyadenosine + 2 L-methionine + Protoporphyrinogen IX  (cytosol)
   Genes: Aliivibrio_sp._S50_bc45__testmultiplegenomes.RAST.CDS.609

8. protoporphyrinogen oxidase (anaerobic), EC 1.3.3.4
   3 Fumarate + Protoporphyrinogen IX → Protoporphyrin + 3 Succinate  (cytosol)
   Genes: Aliivibrio_sp._S50_bc45__testmultiplegenomes.RAST.CDS.561

9. cob(I)yrinic acid a,c-diamide adenosyltransferase, EC 2.5.1.17
   ATP + Cob(I)yrinate a,c diamide + proton → Adenosyl cobyrinate diamide + triphosphate(5-)  (cytosol)
   Genes: Aliivibrio_sp._S50_bc45__testmultiplegenomes.RAST.CDS.3934 or (Aliivibrio_sp._S50_bc45__testmultiplegenomes.RAST.CDS.3788 or Aliivibrio_sp._S50_bc45__testmultiplegenomes.RAST.CDS.2455)

10. adenosylcobyric acid synthase (glutamine-hydrolysing), EC 6.3.5.10
   Adenosyl cobyrinate diamide + 4 ATP + 4 L-glutamine + 4 Water → adenosyl-cobyric acid + 4 ADP + 4 L-glutamate + 4 proton + 4 hydrogenphosphate  (cytosol)
   Genes: Aliivibrio_sp._S50_bc45__testmultiplegenomes.RAST.CDS.4032

11. adenosylcobinamide-phosphate synthase, EC 6.3.1.10
   adenosyl-cobyric acid + 1-Aminopropan-2-ol + ATP → Adenosyl cobinamide + ADP + proton + hydrogenphosphate  (cytosol)
   Genes: Aliivibrio_sp._S50_bc45__testmultiplegenomes.RAST.CDS.987

12. adenosylcobinamide-phosphate synthase, EC 6.3.1.10
   adenosyl-cobyric acid + D-1-Aminopropan-2-ol O-phosphate + ATP → Adenosyl cobinamide phosphate + ADP + proton + hydrogenphosphate  (cytosol)
   Genes: Aliivibrio_sp._S50_bc45__testmultiplegenomes.RAST.CDS.987

13. alpha-ribazole 5-phosphate phosphatase, EC 3.1.3.73
   N1-(5-Phospho-alpha-D-ribosyl)-5,6-dimethylbenzimidazole + Water → hydrogenphosphate + N1-(alpha-D-ribosyl)-5,6-dimethylbenzimidazole  (cytosol)

14. S adenosyl L methionine uroporphyrinogen III C methyltransferase
   S-Adenosyl-L-methionine + Uroporphyrinogen III ⇌ S-Adenosyl-L-homocysteine + proton + Precorrin 1  (cytosol)
   Genes: Aliivibrio_sp._S50_bc45__testmultiplegenomes.RAST.CDS.1317

15. S adenosyl L methionine precorrin 1 C methyltransferase
   S-Adenosyl-L-methionine + Precorrin 1 ⇌ S-Adenosyl-L-homocysteine + dihydrosirohydrochlorin  (cytosol)
   Genes: Aliivibrio_sp._S50_bc45__testmultiplegenomes.RAST.CDS.1317

16. sirohydrochlorin dehydrogenase (NAD), EC 1.3.1.76
   dihydrosirohydrochlorin + Nicotinamide adenine dinucleotide → proton + Nicotinamide adenine dinucleotide - reduced + sirohydrochlorin  (cytosol)
   Genes: Aliivibrio_sp._S50_bc45__testmultiplegenomes.RAST.CDS.2181

17. sirohydrochlorin ferrochelatase, EC 4.99.1.4
   Fe2+ + sirohydrochlorin → 3 proton + Siroheme  (cytosol)
   Genes: Aliivibrio_sp._S50_bc45__testmultiplegenomes.RAST.CDS.2181

Subsystem: Vitamin B12 metabolism